Phenylalanine metabolism in Lacticaseibacillus rhamnosus
Subsystem of Lactobacillus rhamnosus strain Lrh24 (Tjmoutinho/Lactobacillus), a genome-scale metabolic model of Lacticaseibacillus rhamnosus. It holds 3 reactions and 7 genes.
The model file names no subsystems; reactions are grouped by the subsystem or pathway that their identifiers have in BiGG, VMH, KEGG or MetaCyc, so a group may be only a fragment of its pathway.

reaction | equation | compartment | EC | gene rule | PMID
rxn01843_c: 2-phenylacetamide amidohydrolase | H2O + H+ + 2-Phenylacetamide ⇌ NH3 + PACT | cytosol | 3.5.1.4 | 47715_._162_._peg_._2411 | -
rxn00171_c: acetaldehyde:NAD+ oxidoreductase (CoA-acetylating) | NAD + CoA + Acetaldehyde ⇌ NADH + Acetyl-CoA + H+ | cytosol | 1.2.1.10 | 47715_._162_._peg_._1174 or 47715_._162_._peg_._1247 | -
rxn00493_c: L-Phenylalanine:2-oxoglutarate aminotransferase | 2-Oxoglutarate + L-Phenylalanine ⇌ L-Glutamate + Phenylpyruvate | cytosol | 2.6.1.1, 2.6.1.5, 2.6.1.57 | (47715_._162_._peg_._1477 or 47715_._162_._peg_._532) or (47715_._162_._peg_._2842 or 47715_._162_._peg_._3260) | -